Path2Models BMID000000140902: Biosynthesis of type II polyketide products
Organism: Halorhabdus utahensis (strain DSM 12940 / JCM 11049 / AX-2)
1 reaction and 1 gene.
The model assigns no subsystems; reactions are grouped by the KEGG pathway of their KEGG reaction, so a group may be only a fragment of its pathway. Arrows are two-way because the pipeline did not curate directions.

1. FMNH2:NAD+ oxidoreductase (MNXR55427_i), EC 1.5.1.-, 1.5.1.29, 1.5.1.39, 1.5.1.41, 1.5.1.42
   2 H(+) + NADH(2-) + flavin mononucleotide ⇌ FMNH2 + NAD(+)  (intracellular)
   Genes: MetaCyc_GH3V_3067_MONOMER
   KEGG R05705